AGORA2 Escherichia coli KTE25: genome-scale metabolic model of Escherichia coli KTE25 (version 2.01)
AGORA2 reconstructs the metabolism of human-associated microbes: drafts from KBase/ModelSEED refined with the DEMETER pipeline (Heinken et al. 2023, PMID 36658342).

The model has 3560 reactions, 3100 metabolites and 1456 genes. Metabolites by compartment: cytosol 2002, extracellular space 549, periplasm 549.

Subsystems (reactions, genes):
- Transport, periplasmatic: 1132, 0
- Exchange/demand reaction: 569, 110
- Glycerophospholipid metabolism: 204, 75
- Drug metabolism: 182, 4
- Fatty acid synthesis: 133, 18
- Nucleotide interconversion: 85, 73
- Arginine and proline metabolism: 45, 73
- Reactions with no subsystem: 41, 19
- Cell wall biosynthesis: 39, 39
- Glycolysis/gluconeogenesis: 38, 68
- Xenobiotics metabolism: 36, 43
- Valine, leucine, and isoleucine metabolism: 32, 38
- Pyruvate metabolism: 32, 78
- Pentose phosphate pathway: 32, 54
- Pentose and glucuronate interconversions: 31, 57
- Methionine and cysteine metabolism: 30, 39
- Lipopolysaccharide biosynthesis: 30, 33
- Folate metabolism: 29, 34
- Fructose and mannose metabolism: 29, 58
- Ubiquinone and other terpenoid-quinone biosynthesis: 28, 17
- Starch and sucrose metabolism: 27, 30
- Citric acid cycle: 26, 47
- Glycine, serine, alanine, and threonine metabolism: 24, 48
- Flavonoid, isoflavonoid, and polyphenol metabolism: 24, 23
- Pyrimidine synthesis: 23, 21
- Glyoxylate and dicarboxylate metabolism: 21, 46
- Lysine metabolism: 21, 26
- Fatty acid oxidation: 21, 24
- Vitamin B12 metabolism: 21, 15
- Aminosugar metabolism: 20, 36
- NAD metabolism: 20, 30
- Terpenoid backbone biosynthesis: 20, 16
- Phenylalanine metabolism: 20, 26
- Biotin metabolism: 19, 13
- Propanoate metabolism: 18, 37
- Tryptophan metabolism: 18, 29
- Peptide metabolism: 18, 9
- Purine catabolism: 17, 26
- Pyrimidine catabolism: 16, 20
- Miscellaneous: 16, 28
- Vitamin B2 metabolism: 16, 21
- Histidine metabolism: 16, 18
- Sulfur metabolism: 15, 21
- Thiamine metabolism: 15, 24
- Galactose metabolism: 15, 25
- Vitamin B6 metabolism: 14, 24
- CoA synthesis: 13, 11
- Purine synthesis: 13, 14
- Sphingolipid metabolism: 13, 8
- Glutathione metabolism: 12, 22
- Glutamate metabolism: 12, 22
- Alanine and aspartate metabolism: 12, 17
- Butanoate metabolism: 9, 11
- Heme synthesis: 9, 12
- Inositol phosphate metabolism: 9, 9
- Ascorbate and aldarate metabolism: 8, 13
- Tyrosine metabolism: 8, 19
- Beta-alanine metabolism: 8, 18
- Urea cycle: 8, 18
- N-glycan degradation: 8, 8
- Bile acid metabolism: 6, 2
- Nucleotide sugar metabolism: 6, 18
- Others: 6, 8
- Methane metabolism: 5, 8
- Plant polysaccharide degradation: 5, 4
- Cholesterol metabolism: 5, 4
- O-glycan degradation: 5, 2
- Unassigned: 5, 10
- Aminobenzoate degradation: 4, 7
- Nucleotide salvage pathway: 4, 6
- Phenylpropanoid biosynthesis: 4, 2
- Squalene and cholesterol synthesis: 4, 8
- Primary amine metabolism: 4, 5
- Geraniol degradation: 4, 9
- Nitrogen metabolism: 4, 4
- Vitamin A metabolism: 4, 13
- Fluorobenzoate degradation: 3, 1
- Benzoate degradation: 3, 2
- Steroid metabolism: 3, 5
- Tetrahydrobiopterin metabolism: 3, 2
- Fatty acid biosynthesis: 3, 2
- Taurine and hypotaurine metabolism: 3, 7
- Selenoamino acid metabolism: 3, 6
- ROS detoxification: 3, 8
- Zeatin biosynthesis: 2, 2
- Toluene degradation: 2, 3
- Atrazine degradation: 2, 2
- Oxidative phosphorylation: 2, 3
- Biosynthesis of siderophore group nonribosomal peptides: 2, 4
- Nicotine degradation: 2, 2
- Diterpenoid biosynthesis: 2, 1
- tRNA Charging: 2, 3
- Bile acid synthesis: 2, 11
- Histone phosphorylation: 2, 5
- Limonene and pinene degradation: 2, 3
- Naphthalene degradation: 2, 5
- CoA catabolism: 2, 3
- Isoquinoline alkaloid biosynthesis: 2, 3
- Carbon fixation pathways in prokaryotes: 1, 6
- Glycine, serine and threonine metabolism: 1, 1
- Ether lipid metabolism: 1, 1
- Transport, extracellular: 1, 0
- C5-branched dibasic acid metabolism: 1, 2
- Heparan sulfate degradation: 1, 1
- Inorganic ion metabolism: 1, 1
- Glycosphingolipid metabolism: 1, 2
- Arachidonic acid metabolism: 1, 2
- D-Arginine and D-ornithine metabolism: 1, 2
- Cyanoamino acid metabolism: 1, 4
- Lipoate metabolism: 1, 2
- Carbon fixation in photosynthetic organisms: 1, 1